Glycine, serine, alanine, and threonine metabolism in Streptococcus pneumoniae gamPNI0373
Subsystem of AGORA2 Streptococcus pneumoniae gamPNI0373, a genome-scale metabolic model of Streptococcus pneumoniae gamPNI0373, version 2.01. It holds 12 reactions and 9 genes.

1. aspartate kinase, irreversible
   L-aspartate + ATP => 4-Phospho-L-aspartate + ADP  (cytosol)
   Genes: 697283.3.447.peg

2. aspartate-semialdehyde dehydrogenase, EC 1.2.1.11
   L-Aspartate 4-semialdehyde + Nicotinamide adenine dinucleotide phosphate + hydrogenphosphate <=> 4-Phospho-L-aspartate + proton + Nicotinamide adenine dinucleotide phosphate - reduced  (cytosol)
   Genes: 697283.3.1162_2.peg
   MetaNetX MNXR832

3. Choline sulfate sulfohydrolase, EC 3.1.6.6
   Choline sulfate + Water => Choline + proton + sulfate  (cytosol)
   Genes: HMPREF1038_RS08690
   MetaNetX MNXR1156

4. homoserine dehydrogenase (NADH), EC 1.1.1.3
   L-homoserine + Nicotinamide adenine dinucleotide <=> L-Aspartate 4-semialdehyde + proton + Nicotinamide adenine dinucleotide - reduced  (cytosol)
   Genes: 697283.3.1334.peg
   MetaNetX MNXR3044

5. homoserine dehydrogenase (NADPH), EC 1.1.1.3
   L-homoserine + Nicotinamide adenine dinucleotide phosphate <=> L-Aspartate 4-semialdehyde + proton + Nicotinamide adenine dinucleotide phosphate - reduced  (cytosol)
   Genes: 697283.3.1334.peg
   MetaNetX MNXR3045

6. homoserine kinase, EC 2.7.1.39
   ATP + L-homoserine => ADP + proton + O-phosphonato-L-homoserine(2-)  (cytosol)
   Genes: 697283.3.1333_6.peg
   Rhea 13988; KEGG R01771; MetaNetX MNXR100737

7. Threonine Synthase, EC 4.2.3.1
   Water + O-phosphonato-L-homoserine(2-) => hydrogenphosphate + L-threonine  (cytosol)
   Genes: 697283.3.2019.peg
   KEGG R01466; MetaNetX MNXR104846

8. L-Threonine Deaminase, EC 4.3.1.19
   L-threonine => 2-Oxobutanoate + Ammonium  (cytosol)
   Genes: 697283.3.482_1.peg
   KEGG R00996; MetaNetX MNXR104714

9. 3-Phospho-D-glycerateNAD+ 2-oxidoreductase, EC 1.1.1.95
   3-Phospho-D-glycerate + Nicotinamide adenine dinucleotide <=> 3-phosphonatooxypyruvate(3-) + proton + Nicotinamide adenine dinucleotide - reduced  (cytosol)
   MetaNetX MNXR4184

10. Phosphoserine Transaminase, EC 2.6.1.52
   3-phosphonatooxypyruvate(3-) + L-glutamate => 2-Oxoglutarate + O-Phospho-L-serine  (cytosol)
   Rhea 14332; KEGG R04173; MetaNetX MNXR103225

11. Phosphoserine Phosphatase (L-Serine), EC 3.1.3.3
   Water + O-Phospho-L-serine => hydrogenphosphate + L-serine  (cytosol)
   Genes: 697283.3.1045_4.peg
   Rhea 21211; KEGG R00582; MetaNetX MNXR103260

12. Glycine Hydroxymethyltransferase, Reversible, EC 2.1.2.1
   L-serine + 5,6,7,8-Tetrahydrofolate <=> Glycine + Water + 5,10-Methylenetetrahydrofolate  (cytosol)
   Genes: 697283.3.1152.peg
   Rhea 15484; KEGG R00945; MetaNetX MNXR100142

Genes: 697283.3.1162_2.peg, 697283.3.447.peg, HMPREF1038_RS08690, 697283.3.1152.peg, 697283.3.1334.peg, 697283.3.1333_6.peg, 697283.3.1045_4.peg, 697283.3.482_1.peg, 697283.3.2019.peg